One subsystem of Lactobacillus paracasei subsp. paracasei Lpp46 (Tjmoutinho/Lactobacillus), a genome-scale metabolic model of Lacticaseibacillus paracasei subsp. paracasei Lpp46: 13 reactions and 14 genes.
The model file names no subsystems; reactions are grouped by the subsystem or pathway that their identifiers have in BiGG, VMH, KEGG or MetaCyc, so a group may be only a fragment of its pathway.

1. Succinate-semialdehyde:NADP+ oxidoreductase, EC 1.2.1.16, 1.2.1.79
   H2O + NADP + 4-Oxobutanoate -> NADPH + Succinate + 2 H+  (cytosol)
   Genes: 1256222_._3_._peg_._2109

2. N-Acetyl-L-aspartate amidohydrolase, EC 3.5.1.15
   H2O + N-Acetyl-L-aspartate <-> Acetate + L-Aspartate  (cytosol)
   Genes: 1256222_._3_._peg_._1657

3. L-Aspartate:2-oxoglutarate aminotransferase, EC 2.6.1.1
   2-Oxoglutarate + L-Aspartate <-> L-Glutamate + Oxaloacetate  (cytosol)
   Genes: 1256222_._3_._peg_._1115 or 1256222_._3_._peg_._2536

4. L-Glutamate:ammonia ligase (ADP-forming), EC 6.3.1.2
   ATP + NH3 + L-Glutamate -> ADP + Phosphate + L-Glutamine + H+  (cytosol)
   Genes: 1256222_._3_._peg_._1271

5. L-Glutamate:NADP+ oxidoreductase (transaminating), EC 1.4.1.13
   NADP + 2 L-Glutamate <-> NADPH + 2-Oxoglutarate + L-Glutamine + H+  (cytosol)
   Genes: 1256222_._3_._peg_._103 and 1256222_._3_._peg_._104

6. L-Glutamate:NADP+ oxidoreductase (deaminating), EC 1.4.1.3, 1.4.1.4
   H2O + NADP + L-Glutamate <-> NADPH + NH3 + 2-Oxoglutarate + H+  (cytosol)
   Genes: 1256222_._3_._peg_._2715

7. L-Citrulline:L-aspartate ligase (AMP-forming), EC 6.3.4.5
   ATP + L-Aspartate + Citrulline <-> PPi + AMP + 2 H+ + L-Argininosuccinate  (cytosol)
   Genes: 1256222_._3_._peg_._1699

8. 2-(Nomega-L-arginino)succinate arginine-lyase (fumarate-forming), EC 4.3.2.1
   L-Argininosuccinate <-> L-Arginine + Fumarate  (cytosol)
   Genes: 1256222_._3_._peg_._1700

9. L-Aspartate ammonia-lyase, EC 3.5.1.38, 4.3.1.1
   L-Aspartate <-> NH3 + Fumarate  (cytosol)
   Genes: 1256222_._3_._peg_._1747

10. Succinate-semialdehyde:NAD+ oxidoreductase, EC 1.2.1.16, 1.2.1.24
   H2O + NAD + 4-Oxobutanoate -> NADH + Succinate + 2 H+  (cytosol)
   Genes: 1256222_._3_._peg_._2109

11. Carbon-dioxide:ammonia ligase (ADP-forming,carbamate-phosphorylating), EC 6.3.4.16, 6.3.4.16-
   H2O + 2 ATP + CO2 + NH3 <-> 2 ADP + Phosphate + 3 H+ + Carbamoylphosphate  (cytosol)
   Genes: 1256222_._3_._peg_._2289

12. L-Alanine:NAD+ oxidoreductase (deaminating), EC 1.4.1.1
   H2O + NAD + L-Alanine <-> NADH + NH3 + Pyruvate + H+  (cytosol)
   Genes: 1256222_._3_._peg_._2303

13. L-Asparagine amidohydrolase, EC 3.5.1.1, 3.5.1.38
   H2O + L-Asparagine -> NH3 + L-Aspartate  (cytosol)
   Genes: 1256222_._3_._peg_._2081

Genes: 1256222_._3_._peg_._2109, 1256222_._3_._peg_._1700, 1256222_._3_._peg_._1657, 1256222_._3_._peg_._1271, 1256222_._3_._peg_._2289, 1256222_._3_._peg_._2715, 1256222_._3_._peg_._2303, 1256222_._3_._peg_._1115, 1256222_._3_._peg_._2536, 1256222_._3_._peg_._1699, 1256222_._3_._peg_._103, 1256222_._3_._peg_._104, 1256222_._3_._peg_._2081, 1256222_._3_._peg_._1747

Subsystem: Alanine, aspartate and glutamate metabolism